Flavonoid, isoflavonoid, and polyphenol metabolism in Streptococcus agalactiae GB00914
Subsystem of AGORA2 Streptococcus agalactiae GB00914, a genome-scale metabolic model of Streptococcus agalactiae GB00914, version 2.01. It holds 16 reactions and 12 genes.

- S-Adenosyl-L-methionine + zymosterol <-> S-Adenosyl-L-homocysteine + Fecosterol + proton in the cytosol. S-Adenosyl-L-methionine:zymosterol C-methyltransferase, encoded by WP_000158597.1 or SAG0357_RS110795.
- S-Adenosyl-L-methionine + Cycloartenol <-> 24-Methylenecycloartanol + S-Adenosyl-L-homocysteine + proton in the cytosol. S-Adenosyl-L-methionine: Cycloartenol Methyltransferase, encoded by WP_000158597.1 or SAG0357_RS110795.
- S-Adenosyl-L-methionine + Apigenin <-> Acacetin + S-Adenosyl-L-homocysteine + proton in the cytosol. S-Adenosyl-L-methionine:5,7,4-trihydroxyflavone 4-O-methyltransferase, encoded by SAG0357_RS114800 or WP_000244914.1.
- Caffeoyl-CoA + Pelargonidin 3,5-di-beta-D-glucoside <-> Coenzyme A + proton + Pelargonidin 3-glucoside 5-caffeoylglucoside in the cytosol. hydroxycinnamoyl-CoA:anthocyanidin 3,5-diglucoside 5-O-glucoside-6-O-hydroxycinnamoyltransferase, encoded by SAG0357_RS120200.
- Caffeoyl-CoA + Delphinidin 3,5-diglucoside <-> Coenzyme A + Delphinidin 3-glucoside 5-caffoyl-glucoside + proton in the cytosol. hydroxycinnamoyl-CoA:anthocyanidin 3,5-diglucoside 5-O-glucoside-6-O-hydroxycinnamoyltransferase, encoded by SAG0357_RS120200.
- 4-coumaroyl-CoA(4-) + Pelargonidin 3,5-di-beta-D-glucoside <-> Pelargonidin 3-O-beta-D-glucoside 5-O-(6-coumaroyl-beta-D-glucoside) + Coenzyme A in the cytosol. hydroxycinnamoyl-CoA:anthocyanidin 3,5-diglucoside 5-O-glucoside-6-O-hydroxycinnamoyltransferase, encoded by SAG0357_RS120200.
- 4-coumaroyl-CoA(4-) + Delphinidin 3,5-diglucoside <-> Delphinidin 3-O-beta-D-glucoside 5-O-(6-coumaroyl-beta-D-glucoside) + Coenzyme A in the cytosol. hydroxycinnamoyl-CoA:anthocyanidin 3,5-diglucoside 5-O-glucoside-6-O-hydroxycinnamoyltransferase, encoded by SAG0357_RS120200.
- Caffeoyl-CoA + Cyanin <-> Cyanidin 3-glucoside 5-caffeoylglucoside + Coenzyme A + proton in the cytosol. hydroxycinnamoyl-CoA:anthocyanidin 3,5-diglucoside 5-O-glucoside-6-O-hydroxycinnamoyltransferase, encoded by SAG0357_RS120200.
- 4-coumaroyl-CoA(4-) + Cyanin <-> Cyanidin 3-O-beta-D-glucoside 5-O-(6-coumaroyl-beta-D-glucoside) + Coenzyme A in the cytosol. hydroxycinnamoyl-CoA:anthocyanidin 3,5-diglucoside 5-O-glucoside-6-O-hydroxycinnamoyltransferase, encoded by SAG0357_RS120200.
- Nicotinamide adenine dinucleotide + (R)-Mandelate <-> Benzoylformate + proton + Nicotinamide adenine dinucleotide - reduced in the cytosol. (R)-mandelate:NAD+ 2-oxidoreductase, encoded by WP_000542450.1 or SAG0357_RS112180.
- Water + Nicotinamide adenine dinucleotide + (R)-(+)-Citronellal <-> Citronellate + 2 proton + Nicotinamide adenine dinucleotide - reduced in the cytosol. (R)-(+)-Citronellal:NAD+ Oxidoreductase, encoded by SAG0357_RS112180 or WP_000542450.1.
- Water + Nicotinamide adenine dinucleotide + (S)-3,7-Dimethyloct-6-enal <-> Citronellate + 2 proton + Nicotinamide adenine dinucleotide - reduced in the cytosol. (S)-(-)-Citronellal:NAD+ Oxidoreductase, encoded by SAG0357_RS112180 or WP_000542450.1.
- Nicotinamide adenine dinucleotide phosphate + Thiomorpholine 3-carboxylate <-> 3,4-Dehydrothiomorpholine-3-carboxylate + proton + Nicotinamide adenine dinucleotide phosphate - reduced in the cytosol. thiomorpholine-3-carboxylate:NADP+ 5,6-oxidoreductase, encoded by WP_000673643.1 or WP_000766632.1.
- Nicotinamide adenine dinucleotide + Thiomorpholine 3-carboxylate <-> 3,4-Dehydrothiomorpholine-3-carboxylate + proton + Nicotinamide adenine dinucleotide - reduced in the cytosol. thiomorpholine-3-carboxylate:NAD+ 5,6-oxidoreductase, encoded by WP_000766632.1 or WP_000673643.1.
- Violaxanthin <-> Neoxanthin in the cytosol. violaxanthin-neoxanthin isomerase (epoxide-opening), encoded by SAG0357_RS116625 or WP_000049272.1 or WP_000675284.1.
- 9-cis-Neoxanthin <-> 9-cis-Violaxanthin in the cytosol. violaxanthin-neoxanthin isomerase (epoxide-opening), encoded by WP_000049272.1 or WP_000675284.1 or SAG0357_RS116625.